Pathway: Metabolic pathways - Burkholderia mallei NCTC 10229 (part 10 of 10)
KEGG pathway bml01100
Organism: Burkholderia mallei NCTC 10229 (Prokaryotes > Bacteria > Betaproteobacteria > Burkholderia)
Projected from a reference pathway through KEGG orthologs, so not all of it need apply to this organism.

Further reactions:
* (R)-S-Lactoylglutathione <=> Methylglyoxal. (R)-S-Lactoylglutathione <=> Glutathione + Methylglyoxal (R02530, EC 4.4.1.5). Catalysed by lactoylglutathione lyase: gloA (BMA10229_A2346).
* beta-D-Fructose 6-phosphate <=> alpha-D-Glucose 6-phosphate. alpha-D-Glucose 6-phosphate <=> beta-D-Fructose 6-phosphate (R02740, EC 5.3.1.9). Catalysed by glucose-6-phosphate isomerase: pgi.
* 3-Oxoacyl-[acyl-carrier protein] <=> (3R)-3-Hydroxyacyl-[acyl-carrier protein]. (3R)-3-Hydroxyacyl-[acyl-carrier protein] + NADP+ <=> 3-Oxoacyl-[acyl-carrier protein] + NADPH + H+ (R02767, EC 1.1.1.100). Catalysed by 3-oxoacyl-[acyl-carrier protein] reductase: BMA10229_0321, BMA10229_0631, BMA10229_A0789, fabG, BMA10229_A3005.
* (3R)-3-Hydroxyacyl-[acyl-carrier protein] <=> trans-2,3-Dehydroacyl-[acyl-carrier protein]. (3R)-3-Hydroxyacyl-[acyl-carrier protein] <=> trans-2,3-Dehydroacyl-[acyl-carrier protein] + H2O (R10208, EC 4.2.1.59). Catalysed by 3-hydroxyacyl-[acyl-carrier-protein] dehydratase: fabZ.
* UDP-N-acetylmuramoyl-L-alanine <=> UDP-N-acetylmuramoyl-L-alanyl-D-glutamate. ATP + UDP-N-acetylmuramoyl-L-alanine + D-Glutamate <=> ADP + Orthophosphate + UDP-N-acetylmuramoyl-L-alanyl-D-glutamate (R02783, EC 6.3.2.9). Catalysed by UDP-N-acetylmuramoylalanine--D-glutamate ligase: murD (BMA10229_A1333).
* UDP-N-acetylmuramoyl-L-alanyl-gamma-D-glutamyl-L-lysine <=> UDPMurNAc(oyl-L-Ala-D-gamma-Glu-L-Lys-D-Ala-D-Ala). ATP + UDP-N-acetylmuramoyl-L-alanyl-gamma-D-glutamyl-L-lysine + D-Alanyl-D-alanine <=> ADP + Orthophosphate + UDPMurNAc(oyl-L-Ala-D-gamma-Glu-L-Lys-D-Ala-D-Ala) (R04573, EC 6.3.2.10). Catalysed by UDP-N-acetylmuramoyl-tripeptide--D-alanyl-D-alanine ligase: murF.
* UDPMurNAc(oyl-L-Ala-D-gamma-Glu-L-Lys-D-Ala-D-Ala) <=> MurAc(oyl-L-Ala-D-gamma-Glu-L-Lys-D-Ala-D-Ala)-diphospho-undecaprenol. UDPMurNAc(oyl-L-Ala-D-gamma-Glu-L-Lys-D-Ala-D-Ala) + di-trans,poly-cis-Undecaprenyl phosphate <=> UMP + MurAc(oyl-L-Ala-D-gamma-Glu-L-Lys-D-Ala-D-Ala)-diphospho-undecaprenol (R05629, EC 2.7.8.13). Catalysed by phospho-N-acetylmuramoyl-pentapeptide-transferase: mraY.
* MurAc(oyl-L-Ala-D-gamma-Glu-L-Lys-D-Ala-D-Ala)-diphospho-undecaprenol <=> Undecaprenyl-diphospho-N-acetylmuramoyl-(N-acetylglucosamine)-L-alanyl-gamma-D-glutamyl-L-lysyl-D-alanyl-D-alanine. MurAc(oyl-L-Ala-D-gamma-Glu-L-Lys-D-Ala-D-Ala)-diphospho-undecaprenol + UDP-N-acetyl-alpha-D-glucosamine <=> Undecaprenyl-diphospho-N-acetylmuramoyl-(N-acetylglucosamine)-L-alanyl-gamma-D-glutamyl-L-lysyl-D-alanyl-D-alanine + UDP (R05662, EC 2.4.1.227). Catalysed by UDP-N-acetylglucosamine--N-acetylmuramyl-(pentapeptide) pyrophosphoryl-undecaprenol N-acetylglucosamine transferase: murG.
* XTP <=> Xanthosine 5'-phosphate. XTP + H2O <=> Xanthosine 5'-phosphate + Diphosphate (R02720, EC 3.6.1.66). Catalysed by XTP/dITP diphosphohydrolase: BMA10229_A2645.
* D-Sorbitol <=> L-Sorbose. D-Sorbitol + FAD <=> FADH2 + L-Sorbose (R02925, EC 1.1.99.21). Catalysed by D-sorbitol/glycerol dehydrogenase (acceptor) large subunit: BMA10229_A2462.
* Pantetheine <=> Pantetheine 4'-phosphate. ATP + Pantetheine <=> ADP + Pantetheine 4'-phosphate (R02971, EC 2.7.1.33). Catalysed by type III pantothenate kinase: BMA10229_A1357.
* UDP-N-acetylmuramoyl-L-alanine <=> UDP-N-acetylmuramate. ATP + UDP-N-acetylmuramate + L-Alanine <=> ADP + Orthophosphate + UDP-N-acetylmuramoyl-L-alanine (R03193, EC 6.3.2.8). Catalysed by UDP-N-acetylmuramate--alanine ligase: murC (BMA10229_A1330).
* 4-Trimethylammoniobutanal <=> 4-Trimethylammoniobutanoate. 4-Trimethylammoniobutanal + NAD+ + H2O <=> 4-Trimethylammoniobutanoate + NADH + H+ (R03283, EC 1.2.1.3). Catalysed by aldehyde dehydrogenase (NAD+): aldA, BMA10229_A3006.
* 2-Carboxy-2,5-dihydro-5-oxofuran-2-acetate <=> 3-Carboxy-cis,cis-muconate (R03307, EC 5.5.1.2). Catalysed by 3-carboxy-cis,cis-muconate cycloisomerase: pcaB (BMA10229_1484).
* 3-Carboxy-cis,cis-muconate <=> 3,4-Dihydroxybenzoate. 3,4-Dihydroxybenzoate + Oxygen <=> 3-Carboxy-cis,cis-muconate (R01631, EC 1.13.11.3). Catalysed by protocatechuate 3,4-dioxygenase, alpha subunit: pcaG (BMA10229_0244); protocatechuate 3,4-dioxygenase, beta subunit: pcaH (BMA10229_0245).
* 2-Carboxy-2,5-dihydro-5-oxofuran-2-acetate <=> 2-Oxo-2,3-dihydrofuran-5-acetate. 2-Carboxy-2,5-dihydro-5-oxofuran-2-acetate <=> 2-Oxo-2,3-dihydrofuran-5-acetate + CO2 (R03470, EC 4.1.1.44). Catalysed by 4-carboxymuconolactone decarboxylase: pcaC (BMA10229_0538), BMA10229_1400, pcaC (BMA10229_1486), BMA10229_A0034.
* 2',3'-Cyclic AMP <=> 3'-AMP. 2',3'-Cyclic AMP + H2O <=> 3'-AMP (R03537, EC 3.1.4.16). Catalysed by 2',3'-cyclic-nucleotide 2'-phosphodiesterase / 3'-nucleotidase: cpdB (BMA10229_A1360).
* 3'-AMP <=> Adenosine. 3'-AMP + H2O <=> Adenosine + Orthophosphate (R01562, EC 3.1.3.6). Catalysed by 2',3'-cyclic-nucleotide 2'-phosphodiesterase / 3'-nucleotidase: cpdB; 5'/3'-nucleotidase: surE.
* 2',3'-Cyclic UMP <=> 3'-UMP. 2',3'-Cyclic UMP + H2O <=> 3'-UMP (R03538, EC 3.1.4.16). Catalysed by 2',3'-cyclic-nucleotide 2'-phosphodiesterase / 3'-nucleotidase: cpdB.
* 3'-UMP <=> Uridine. 3'-UMP + H2O <=> Uridine + Orthophosphate (R01877, EC 3.1.3.6). Catalysed by 2',3'-cyclic-nucleotide 2'-phosphodiesterase / 3'-nucleotidase: cpdB; 5'/3'-nucleotidase: surE.
* Cyanate <=> Carbamate. Cyanate + H+ + HCO3- <=> CO2 + Carbamate (R03546, EC 4.2.1.104). Catalysed by cyanate lyase: cynS (BMA10229_A1245).
* Carbamate <=> Carbamoyl phosphate. ATP + Carbamate <=> ADP + Carbamoyl phosphate (R01395, EC 2.7.2.2, 6.3.5.5). Catalysed by carbamate kinase: arcC; carbamoyl-phosphate synthase large subunit: carB; carbamoyl-phosphate synthase small subunit: carA.
* D-Allose 6-phosphate <=> D-Allulose 6-phosphate (R09030, EC 5.3.1.6). Catalysed by ribose 5-phosphate isomerase B: rpiB.
* L-Selenocysteine <=> L-Alanine + Hydrogen selenide. L-Selenocysteine + Reduced acceptor <=> Hydrogen selenide + L-Alanine + Acceptor (R03599, EC 4.4.1.16). Catalysed by cysteine desulfurase / selenocysteine lyase: BMA10229_0199, sufS (BMA10229_A2887).
* Hydrogen selenide <=> Selenophosphoric acid. ATP + Hydrogen selenide + H2O <=> AMP + Selenophosphoric acid + Orthophosphate (R03595, EC 2.7.9.3). Catalysed by selenide, water dikinase: selD (BMA10229_2133).
* Selenophosphoric acid <=> L-Selenocysteinyl-tRNA(Sec). L-Seryl-tRNA(Sec) + Selenophosphoric acid <=> L-Selenocysteinyl-tRNA(Sec) + Orthophosphate (R08219, EC 2.9.1.1). Catalysed by L-seryl-tRNA(Ser) seleniumtransferase: selA (BMA10229_1902).
* Glutaminyl-tRNA <=> L-Glutamine. ATP + L-Glutamine + tRNA(Gln) <=> AMP + Diphosphate + Glutaminyl-tRNA (R03652, EC 6.1.1.18). Catalysed by glutaminyl-tRNA synthetase: glnS (BMA10229_A0459).
* Phylloquinone <=> Phylloquinol. Phylloquinone + NADH + H+ <=> Phylloquinol + NAD+ (R03816, EC 1.6.5.2). Catalysed by NAD(P)H dehydrogenase (quinone): BMA10229_1190; NAD(P)H dehydrogenase (quinone): BMA10229_A0407, BMA10229_A1966.
* Glutaminyl-tRNA <=> L-Glutamyl-tRNA(Gln). Glutaminyl-tRNA + L-Glutamate + Orthophosphate + ADP <=> L-Glutamyl-tRNA(Gln) + L-Glutamine + ATP + H2O (R03905, EC 6.3.5.7). Catalysed by aspartyl-tRNA(Asn)/glutamyl-tRNA(Gln) amidotransferase subunit A: BMA10229_A0975, gatA (BMA10229_A2296); aspartyl-tRNA(Asn)/glutamyl-tRNA(Gln) amidotransferase subunit B: gatB (BMA10229_A2297); aspartyl-tRNA(Asn)/glutamyl-tRNA(Gln) amidotransferase subunit C: gatC (BMA10229_A2295).
* 2',3'-Cyclic CMP <=> 3'-CMP. 2',3'-Cyclic CMP + H2O <=> 3'-CMP (R03929, EC 3.1.4.16). Catalysed by 2',3'-cyclic-nucleotide 2'-phosphodiesterase / 3'-nucleotidase: cpdB.
* 3'-CMP <=> Cytidine. 3'-CMP + H2O <=> Cytidine + Orthophosphate (R02370, EC 3.1.3.6). Catalysed by 2',3'-cyclic-nucleotide 2'-phosphodiesterase / 3'-nucleotidase: cpdB; 5'/3'-nucleotidase: surE.
* 3-Hydroxyisovaleryl-CoA <=> 3-Methylcrotonyl-CoA. 3-Hydroxyisovaleryl-CoA <=> 3-Methylcrotonyl-CoA + H2O (R04137, EC 4.2.1.17). Catalysed by enoyl-CoA hydratase: BMA10229_0930; 3-hydroxyacyl-CoA dehydrogenase / enoyl-CoA hydratase / 3-hydroxybutyryl-CoA epimerase: BMA10229_A1822.
* 2-Aminoethylphosphonate <=> Phosphonoacetaldehyde. 2-Aminoethylphosphonate + Pyruvate <=> Phosphonoacetaldehyde + L-Alanine (R04152, EC 2.6.1.37). Catalysed by 2-aminoethylphosphonate-pyruvate transaminase: phnW (BMA10229_1053), BMA10229_2208.
* Globoside <=> alpha-D-Galactosyl-(1->4)-beta-D-galactosyl-(1->4)-beta-D-glucosyl-(1<->1)-ceramide. alpha-D-Galactosyl-(1->4)-beta-D-galactosyl-(1->4)-beta-D-glucosyl-(1<->1)-ceramide + N-Acetyl-D-galactosamine <=> Globoside + H2O (R04184, EC 3.2.1.52). Catalysed by hexosaminidase: BMA10229_A1445.
* (2S,3S)-3-Hydroxy-2-methylbutanoyl-CoA <=> 2-Methylacetoacetyl-CoA. (2S,3S)-3-Hydroxy-2-methylbutanoyl-CoA + NAD+ <=> 2-Methylacetoacetyl-CoA + NADH + H+ (R04203, EC 1.1.1.35). Catalysed by 3-hydroxyacyl-CoA dehydrogenase / enoyl-CoA hydratase / 3-hydroxybutyryl-CoA epimerase: BMA10229_A1822.
* (2S,3S)-3-Hydroxy-2-methylbutanoyl-CoA <=> 2-Methylbut-2-enoyl-CoA. (2S,3S)-3-Hydroxy-2-methylbutanoyl-CoA <=> 2-Methylbut-2-enoyl-CoA + H2O (R04204, EC 4.2.1.17). Catalysed by enoyl-CoA hydratase: BMA10229_0930; 3-hydroxyacyl-CoA dehydrogenase / enoyl-CoA hydratase / 3-hydroxybutyryl-CoA epimerase: BMA10229_A1822.
* 2-Methylbut-2-enoyl-CoA <=> (S)-2-Methylbutanoyl-CoA. (S)-2-Methylbutanoyl-CoA + Acceptor <=> 2-Methylbut-2-enoyl-CoA + Reduced acceptor (R03172, EC 1.3.8.7). Catalysed by acyl-CoA dehydrogenase: BMA10229_1621, BMA10229_A0715, BMA10229_A1462, BMA10229_A2197.
* O-1-Alk-1-enyl-2-acyl-sn-glycero-3-phosphoethanolamine <=> 1-Alkenyl-2-acylglycerol. O-1-Alk-1-enyl-2-acyl-sn-glycero-3-phosphoethanolamine + H2O <=> 1-Alkenyl-2-acylglycerol + Ethanolamine phosphate (R07381, EC 3.1.4.3). Catalysed by phospholipase C: BMA10229_0230, BMA10229_0856, BMA10229_1519, BMA10229_A0140, BMA10229_A2858.
* N-Acetyl-D-galactosaminyl-(N-acetylneuraminyl)-D-galactosyl-D-glucosylceramide <=> GM3. N-Acetyl-D-galactosaminyl-(N-acetylneuraminyl)-D-galactosyl-D-glucosylceramide + H2O <=> GM3 + N-Acetyl-D-galactosamine (R04586, EC 3.2.1.52). Catalysed by hexosaminidase: BMA10229_A1445.
* 3-(3-Hydroxyphenyl)propanoic acid <=> 3-(2,3-Dihydroxyphenyl)propanoate. 3-(3-Hydroxyphenyl)propanoic acid + Oxygen + NADH + H+ <=> 3-(2,3-Dihydroxyphenyl)propanoate + H2O + NAD+ (R06786, EC 1.14.13.127). Catalysed by 3-(3-hydroxy-phenyl)propionate hydroxylase: BMA10229_A2685.
* Phenylpropanoate <=> cis-3-(Carboxy-ethyl)-3,5-cyclo-hexadiene-1,2-diol. Phenylpropanoate + Oxygen + NADH + H+ <=> cis-3-(Carboxy-ethyl)-3,5-cyclo-hexadiene-1,2-diol + NAD+ (R06782, EC 1.14.12.19). Catalysed by 3-phenylpropionate/trans-cinnamate dioxygenase ferredoxin reductase component: BMA10229_0585; 3-phenylpropionate/trans-cinnamate dioxygenase ferredoxin component: BMA10229_0597.
* 5-Hydroxyindoleacetaldehyde <=> 5-Hydroxyindoleacetate. 5-Hydroxyindoleacetaldehyde + NAD+ + H2O <=> 5-Hydroxyindoleacetate + H+ + NADH (R04903, EC 1.2.1.3). Catalysed by aldehyde dehydrogenase (NAD+): aldA, BMA10229_A3006.
* L-Selenocystathionine <=> Selenohomocysteine. L-Selenocystathionine + H2O <=> Selenohomocysteine + Ammonia + Pyruvate (R04941, EC 4.4.1.13). Catalysed by cysteine-S-conjugate beta-lyase: metC.
* Selenohomocysteine <=> L-Selenomethionine. Selenohomocysteine + 5-Methyltetrahydropteroyltri-L-glutamate <=> L-Selenomethionine + Tetrahydropteroyltri-L-glutamate (R09365, EC 2.1.1.13, 2.1.1.14). Catalysed by 5-methyltetrahydrofolate--homocysteine methyltransferase: metH, BMA10229_A1345; 5-methyltetrahydropteroyltriglutamate--homocysteine methyltransferase: metE.
* L-Selenomethionine <=> Methaneselenol. L-Selenomethionine + H2O <=> Methaneselenol + Ammonia + 2-Oxobutanoate (R04770, EC 4.4.1.11). Catalysed by methionine-gamma-lyase: BMA10229_0575.
* L-Selenomethionine <=> Selenomethionyl-tRNA(Met). ATP + L-Selenomethionine + tRNA(Met) <=> AMP + Diphosphate + Selenomethionyl-tRNA(Met) (R04773, EC 6.1.1.10). Catalysed by methionyl-tRNA synthetase: metG (BMA10229_A2982).
* GA2 <=> Lactosylceramide. GA2 + H2O <=> Lactosylceramide + N-Acetyl-D-galactosamine (R03492, EC 3.2.1.52). Catalysed by hexosaminidase: BMA10229_A1445.
* 2',3'-Cyclic GMP <=> Guanosine 3'-phosphate. 2',3'-Cyclic GMP + H2O <=> Guanosine 3'-phosphate (R05135, EC 3.1.4.16). Catalysed by 2',3'-cyclic-nucleotide 2'-phosphodiesterase / 3'-nucleotidase: cpdB.
* Guanosine 3'-phosphate <=> Guanosine. Guanosine 3'-phosphate + H2O <=> Guanosine + Orthophosphate (R02148, EC 3.1.3.6). Catalysed by 2',3'-cyclic-nucleotide 2'-phosphodiesterase / 3'-nucleotidase: cpdB; 5'/3'-nucleotidase: surE.
* trans-3-Chloroacrylic acid <=> trans-3-Chloroallyl aldehyde. trans-3-Chloroallyl aldehyde + H2O <=> trans-3-Chloroacrylic acid + 2 H+ (R05237, EC 1.2.1.3). Catalysed by aldehyde dehydrogenase (NAD+): aldA, BMA10229_A3006.
* trans-3-Chloroallyl aldehyde <=> trans-3-Chloro-2-propene-1-ol. trans-3-Chloro-2-propene-1-ol + NAD+ <=> trans-3-Chloroallyl aldehyde + NADH + H+ (R05233, EC 1.1.1.1). Catalysed by S-(hydroxymethyl)glutathione dehydrogenase / alcohol dehydrogenase: BMA10229_A2456.
* cis-3-Chloroacrylic acid <=> cis-3-Chloroallyl aldehyde. cis-3-Chloroallyl aldehyde + H2O <=> cis-3-Chloroacrylic acid + 2 H+ (R05238, EC 1.2.1.3). Catalysed by aldehyde dehydrogenase (NAD+): aldA, BMA10229_A3006.
* cis-3-Chloroallyl aldehyde <=> cis-3-Chloro-2-propene-1-ol. cis-3-Chloro-2-propene-1-ol + NAD+ <=> cis-3-Chloroallyl aldehyde + NADH + H+ (R05234, EC 1.1.1.1). Catalysed by S-(hydroxymethyl)glutathione dehydrogenase / alcohol dehydrogenase: BMA10229_A2456.
* Chloroacetic acid <=> Chloroacetaldehyde. Chloroacetaldehyde + NAD+ + H2O <=> Chloroacetic acid + NADH + H+ (R05286, EC 1.2.1.3). Catalysed by aldehyde dehydrogenase (NAD+): aldA, BMA10229_A3006.
* Chloroacetic acid <=> Glycolate. Chloroacetic acid + H2O <=> Glycolate + Hydrochloric acid (R05287, EC 3.8.1.2). Catalysed by 2-haloacid dehalogenase: BMA10229_0965, dehII-1 (BMA10229_1600), dehII-2 (BMA10229_A3221).
* cis-2-Chloro-4-carboxymethylenebut-2-en-1,4-olide <=> 2-Chloromaleylacetate. cis-2-Chloro-4-carboxymethylenebut-2-en-1,4-olide + H2O <=> 2-Chloromaleylacetate (R05511, EC 3.1.1.45). Catalysed by carboxymethylenebutenolidase: BMA10229_1699, BMA10229_A1705.
* Biuret <=> Urea-1-carboxylate. Biuret + H2O <=> Urea-1-carboxylate + Ammonia (R05563, EC 3.5.1.84). Catalysed by biuret amidohydrolase: BMA10229_1547.
* D-Arabitol <=> D-Xylulose. D-Arabitol + NAD+ <=> D-Xylulose + NADH + H+ (R05604, EC 1.1.1.11). Catalysed by D-arabinitol 4-dehydrogenase: BMA10229_A2478.
* Cobalt-precorrin 3 <=> Cobalt-precorrin 4. Cobalt-precorrin 3 + S-Adenosyl-L-methionine <=> Cobalt-precorrin 4 + S-Adenosyl-L-homocysteine (R05809, EC 2.1.1.131). Catalysed by cobalt-precorrin 5A hydrolase / cobalt-factor III methyltransferase / precorrin-3B C17-methyltransferase: cbiG_cobJ.
* L-Allothreonine <=> Glycine. L-Allothreonine <=> Glycine + Acetaldehyde (R06171, EC 4.1.2.48). Catalysed by threonine aldolase: ltaE.
* (R,R)-Tartaric acid <=> 2-Hydroxy-3-oxosuccinate. (R,R)-Tartaric acid + NAD+ <=> 2-Hydroxy-3-oxosuccinate + NADH + H+ (R06180, EC 1.1.1.93). Catalysed by tartrate dehydrogenase/decarboxylase / D-malate dehydrogenase: ttuC.
* 2-Fluorobenzoate <=> 2-Fluorocyclohexadiene-cis,cis-1,2-diol-1-carboxylate. 2-Fluorobenzoate + NADH + H+ + Oxygen <=> 2-Fluorocyclohexadiene-cis,cis-1,2-diol-1-carboxylate + NAD+ (R08100, EC 1.14.12.10). Catalysed by benzoate/toluate 1,2-dioxygenase subunit alpha: benA; benzoate/toluate 1,2-dioxygenase subunit beta: benB; benzoate/toluate 1,2-dioxygenase reductase component: benC.
* 3-Fluorobenzoate <=> 5-Fluorocyclohexadiene-cis,cis-1,2-diol-1-carboxylate. 3-Fluorobenzoate + NADH + H+ + Oxygen <=> 5-Fluorocyclohexadiene-cis,cis-1,2-diol-1-carboxylate + NAD+ (R08109, EC 1.14.12.10). Catalysed by benzoate/toluate 1,2-dioxygenase subunit alpha: benA; benzoate/toluate 1,2-dioxygenase subunit beta: benB; benzoate/toluate 1,2-dioxygenase reductase component: benC.
* 5-Fluorocyclohexadiene-cis,cis-1,2-diol-1-carboxylate <=> 4-Fluorocatechol. 5-Fluorocyclohexadiene-cis,cis-1,2-diol-1-carboxylate + NAD+ <=> 4-Fluorocatechol + NADH + CO2 + H+ (R08112, EC 1.3.1.25). Catalysed by dihydroxycyclohexadiene carboxylate dehydrogenase: benD.
* 4-Fluorocatechol <=> 3-Fluoro-cis,cis-muconate. 4-Fluorocatechol + Oxygen <=> 3-Fluoro-cis,cis-muconate (R08115, EC 1.13.11.1). Catalysed by catechol 1,2-dioxygenase: catA.
* 3-Fluoro-cis,cis-muconate <=> 4-Fluoromuconolactone (R08116, EC 5.5.1.1). Catalysed by muconate cycloisomerase: catB.
* 4-Fluoromuconolactone <=> 2-Maleylacetate. 4-Fluoromuconolactone + H2O <=> 2-Maleylacetate + Hydrofluoric acid (R08121, EC 3.1.1.45). Catalysed by carboxymethylenebutenolidase: BMA10229_1699, BMA10229_A1705.
* 4-Fluorobenzoate <=> 4-Fluorocyclohexadiene-cis,cis-1,2-diol-1-carboxylate. 4-Fluorobenzoate + NADH + H+ + Oxygen <=> 4-Fluorocyclohexadiene-cis,cis-1,2-diol-1-carboxylate + NAD+ (R08110, EC 1.14.12.10). Catalysed by benzoate/toluate 1,2-dioxygenase subunit alpha: benA; benzoate/toluate 1,2-dioxygenase subunit beta: benB; benzoate/toluate 1,2-dioxygenase reductase component: benC.
* 4-Fluorocyclohexadiene-cis,cis-1,2-diol-1-carboxylate <=> 4-Fluorocatechol. 4-Fluorocyclohexadiene-cis,cis-1,2-diol-1-carboxylate + NAD+ <=> 4-Fluorocatechol + NADH + CO2 + H+ (R08113, EC 1.3.1.25). Catalysed by dihydroxycyclohexadiene carboxylate dehydrogenase: benD.
* 1D-chiro-Inositol <=> 1-Keto-D-chiro-inositol. 1D-chiro-Inositol + NAD+ <=> 1-Keto-D-chiro-inositol + NADH + H+ (R09951, EC 1.1.1.369). Catalysed by myo-inositol 2-dehydrogenase / D-chiro-inositol 1-dehydrogenase: BMA10229_A0430, BMA10229_A0431.
* 2-Dehydro-3-deoxy-L-fuconate <=> 2,4-Diketo-3-deoxy-L-fuconate. 2-Dehydro-3-deoxy-L-fuconate + NAD+ <=> 2,4-Diketo-3-deoxy-L-fuconate + NADH + H+ (R10690, EC 1.1.1.434). Catalysed by 2-dehydro-3-deoxy-L-fuconate 4-dehydrogenase: BMA10229_0823.
* Propan-2-ol <=> Acetone. Propan-2-ol + NAD+ <=> Acetone + NADH + H+ (R10703, EC 1.1.1.-). Catalysed by alcohol dehydrogenase: BMA10229_0753.
* L-Allothreonine <=> L-2-Amino-3-oxobutanoic acid. L-Allothreonine + NADP+ <=> L-2-Amino-3-oxobutanoic acid + NADPH + H+ (R10851, EC 1.1.1.381). Catalysed by 3-hydroxy acid dehydrogenase / malonic semialdehyde reductase: BMA10229_A2666.
* (S)-2-Aminobutanoate <=> 2-Oxobutanoate. (S)-2-Aminobutanoate + 2-Oxoglutarate <=> 2-Oxobutanoate + L-Glutamate (R10991, EC 2.6.1.42). Catalysed by branched-chain amino acid aminotransferase: ilvE.
* (S)-2-Aminobutanoate <=> gamma-L-Glutamyl-L-2-aminobutyrate. ATP + L-Glutamate + (S)-2-Aminobutanoate <=> ADP + Orthophosphate + gamma-L-Glutamyl-L-2-aminobutyrate (R10993, EC 6.3.2.2). Catalysed by glutamate---cysteine ligase: gshA_1, gshA_2.
* gamma-L-Glutamyl-L-2-aminobutyrate <=> Ophthalmate. ATP + gamma-L-Glutamyl-L-2-aminobutyrate + Glycine <=> ADP + Orthophosphate + Ophthalmate (R10994, EC 6.3.2.3). Catalysed by glutathione synthase: gshB.
* H. pylori KDO2-lipid IVA <=> Stearoyl-KDO2-lipid IVA. Octadecanoyl-[acyl-carrier protein] + H. pylori KDO2-lipid IVA <=> Stearoyl-KDO2-lipid IVA + Acyl-carrier protein (R12193, EC 2.3.1.-). Catalysed by Kdo2-lipid IVA lauroyltransferase/acyltransferase: BMA10229_A2166.
* Acyl-[acyl-carrier protein] <=> Acyl phosphate. Acyl-[acyl-carrier protein] + Orthophosphate <=> Acyl phosphate + Acyl-carrier protein (R12240, EC 2.3.1.274). Catalysed by phosphate acyltransferase: plsX (BMA10229_A2801).
* beta-L-Fucopyranose <=> L-Fucono-1,5-lactone. beta-L-Fucopyranose + NADP+ <=> L-Fucono-1,5-lactone + NADPH + H+ (R13105, EC 1.1.1.435). Catalysed by L-fucose dehydrogenase: BMA10229_0820.
* Acyl-[acyl-carrier protein] + Malonyl-[acyl-carrier protein] <=> 3-Oxoacyl-[acyl-carrier protein] + CO2 + Acyl-carrier protein (R02768, EC 2.3.1.179). Catalysed by 3-oxoacyl-[acyl-carrier-protein] synthase II: fabF.

Other genes on the map:
* petA (BMA10229_A1805): ubiquinol-cytochrome c reductase, iron-sulfur subunit [K00411; EC 7.1.1.8]
* petB (BMA10229_A1806): ubiquinol-cytochrome c reductase, cytochrome b [K00412]
* petC (BMA10229_A1807): ubiquinol-cytochrome c reductase, cytochrome c1 [K00413]
* BMA10229_A1443: cyd operon protein YbgT [K00424; EC 7.1.1.7]
* BMA10229_A1028: fatty acid desaturase family protein [K00507; EC 1.14.19.1]
* atpB (BMA10229_A1593): ATP synthase F0, A subunit [K02108]
* atpF (BMA10229_A1591): ATP synthase F0, B subunit [K02109]
* atpE_1 (BMA10229_A1592): ATP synthase F0, C subunit [K02110]
* atpA-1 (BMA10229_A1589): ATP synthase F1, alpha subunit [K02111; EC 7.1.2.2, 7.2.2.1]
* atpD-1 (BMA10229_A1587): ATP synthase F1, beta subunit [K02112; EC 7.1.2.2, 7.2.2.1]
* atpH (BMA10229_A1590): ATP synthase F1, delta subunit [K02113]
* atpC-1 (BMA10229_A1586): ATP synthase F1, epsilon subunit [K02114]
* atpG (BMA10229_A1588): ATP synthase F1, gamma subunit [K02115]
* ctaG (BMA10229_A1425): cytochrome c oxidase assembly protein CtaG [K02258]
* coxA (BMA10229_A1423): cytochrome c oxidase, subunit I [K02274; EC 7.1.1.9]
* coxB (BMA10229_A1422): cytochrome c oxidase, subunit II [K02275; EC 7.1.1.9]
* coxC (BMA10229_A1427): cytochrome c oxidase, subunit III [K02276; EC 7.1.1.9]
* cyoC (BMA10229_1567): cytochrome o ubiquinol oxidase, subunit III [K02299]
* cyoC (BMA10229_A2877): cytochrome o ubiquinol oxidase, subunit III [K02299]
* cyoD-2 (BMA10229_1568): cytochrome o ubiquinol oxidase, subunit IV [K02300]
* cyoD-1 (BMA10229_A2876): ubiquinol oxidase, subunit IV [K02300]
* rfaC_1 (BMA10229_A2551): lipopolysaccharide heptosyltransferase I [K02841; EC 2.4.99.23]
* rfaC_2 (BMA10229_A2636): lipopolysaccharide heptosyltransferase I [K02841; EC 2.4.99.23]
* rfaF (BMA10229_A2419): ADP-heptose--LPS heptosyltransferase II [K02843; EC 2.4.99.24]
* BMA10229_A0818: lipopolysaccharide core biosynthesis heptosyltransferase [K02849; EC 2.4.99.25]
* BMA10229_0343: penicillin-binding protein [K03587; EC 3.4.16.4]
* BMA10229_0373: penicillin-binding protein [K03587; EC 3.4.16.4]
* ftsI (BMA10229_A1337): penicillin-binding protein [K03587; EC 3.4.16.4]
* mtgA (BMA10229_A1273): monofunctional biosynthetic peptidoglycan transglycosylase [K03814; EC 2.4.99.28]
* ndh (BMA10229_1696): NADH dehydrogenase [K03885; EC 1.6.5.9]
* BMA10229_1122: penicillin-binding protein, 1A family [K05366; EC 2.4.99.28, 3.4.16.4]
* BMA10229_1362: penicillin-binding protein [K05366; EC 2.4.99.28, 3.4.16.4]
* BMA10229_A1752: penicillin-binding protein, 1A family [K05366; EC 2.4.99.28, 3.4.16.4]
* BMA10229_A3313: penicillin-binding protein, 1A family [K05366; EC 2.4.99.28, 3.4.16.4]
* mrdA (BMA10229_A2291): penicillin-binding protein 2 [K05515; EC 3.4.16.4]
* BMA10229_0344: serine-type D-Ala-D-Ala carboxypeptidase [K07258; EC 3.4.16.4]
* BMA10229_A1369: serine-type D-Ala-D-Ala carboxypeptidase [K07258; EC 3.4.16.4]
* dacB (BMA10229_A2436): D-alanyl-D-alanine carboxypeptidase/D-alanyl-D-alanine-endopeptidase [K07259; EC 3.4.16.4, 3.4.21.-]
* BMA10229_A1745: cytochrome c family protein [K08738]
* BMA10229_A2950: cytochrome c family protein [K08738]
* pvdA (BMA10229_A0286): l-ornithine 5-monooxygenase [K10531; EC 1.14.13.195, 1.14.13.196]
* BMA10229_A2900: conserved hypothetical protein [K24843]

Modules complete in this genome:
* Valine/isoleucine biosynthesis, pyruvate => valine / 2-oxobutanoate => isoleucine (M00019)
* Serine biosynthesis, glycerate-3P => serine (M00020)
* Shikimate pathway, phosphoenolpyruvate + erythrose-4P => chorismate (M00022)
* Tryptophan biosynthesis, chorismate => tryptophan (M00023)
* Phenylalanine biosynthesis, chorismate => phenylpyruvate => phenylalanine (M00024)
* Tetrahydrofolate biosynthesis, GTP => THF (M00126)
* Histidine biosynthesis, PRPP => histidine (M00026)
* Ornithine biosynthesis, glutamate => ornithine (M00028)
* De novo purine biosynthesis, PRPP + glutamine => IMP (M00048)
* Adenine ribonucleotide biosynthesis, IMP => ADP,ATP (M00049)
* Guanine ribonucleotide biosynthesis, IMP => GDP,GTP (M00050)
* Pyrimidine ribonucleotide biosynthesis, UMP => UDP/UTP,CDP/CTP (M00052)
* Deoxyribonucleotide biosynthesis, ADP/GDP/CDP/UDP => dATP/dGTP/dCTP/dUTP (M00053)
* beta-Oxidation, acyl-CoA synthesis (M00086)
* CMP-KDO biosynthesis, ribulose-5P => CMP-KDO (M00063)
* ADP-LDmanHep biosynthesis, sedoheptulose-7P => ADP-LDmanHep (M00064)
* Cytochrome bd ubiquinol oxidase (M00153)
* Tyrosine degradation, tyrosine => homogentisate (M00044)
* Histidine degradation, histidine => N-formiminoglutamate => glutamate (M00045)
* NADH:quinone oxidoreductase, prokaryotes (M00144)
* Succinate dehydrogenase, prokaryotes (M00149)
* Citrate cycle, first carbon oxidation, oxaloacetate => 2-oxoglutarate (M00010)
* Citrate cycle, second carbon oxidation, 2-oxoglutarate => oxaloacetate (M00011)
* Glyoxylate cycle (M00012)
* Glycolysis, core module involving three-carbon compounds (M00002)
* Gluconeogenesis, oxaloacetate => fructose-6P (M00003)
* Pentose phosphate pathway (Pentose phosphate cycle) (M00004)
* PRPP biosynthesis, ribose-5P => PRPP (M00005)
* Pentose phosphate pathway, oxidative phase, glucose-6P => ribulose-5P (M00006)
* NAD biosynthesis, aspartate => quinolinate => NAD (M00115)
* Ubiquinone biosynthesis, prokaryotes, chorismate (+ polyprenyl-PP) => ubiquinol (M00117)
* Glutathione biosynthesis, glutamate => glutathione (M00118)
* Pantothenate biosynthesis, valine/L-aspartate => pantothenate (M00119)
* Pentose phosphate pathway, non-oxidative phase, fructose-6P => ribose-5P (M00007)
* Entner-Doudoroff pathway, glucose-6P => glyceraldehyde-3P + pyruvate (M00008)
* Citrate cycle (TCA cycle, Krebs cycle) (M00009)
* Proline biosynthesis, glutamate => proline (M00015)
* Lysine biosynthesis, succinyl-DAP pathway, aspartate => lysine (M00016)
* Threonine biosynthesis, aspartate => homoserine => threonine (M00018)
* Coenzyme A biosynthesis, pantothenate => CoA (M00120)
* Heme biosynthesis, plants and bacteria, glutamate => heme (M00121)
* Cobalamin biosynthesis, cobyrinate a,c-diamide => cobalamin (M00122)
* Biotin biosynthesis, pimeloyl-ACP/CoA => biotin (M00123)
* Acylglycerol degradation (M00098)
* Assimilatory sulfate reduction, sulfate => H2S (M00176)
* Homoprotocatechuate degradation, homoprotocatechuate => 2-oxohept-3-enedioate (M00533)
* Cytochrome bc1 complex respiratory unit (M00151)
* Cytochrome c oxidase, prokaryotes (M00155)
* UDP-Glc biosynthesis, Glc => UDP-Glc (M00549)
* Galactonate degradation, De Ley-Doudoroff pathway, galactonate => glycerate-3P (M00552)
* Betaine biosynthesis, choline => betaine (M00555)
* Glycine cleavage system (M00621)
* Cytochrome o ubiquinol oxidase (M00417)
* Assimilatory nitrate reduction, nitrate => ammonia (M00531)
* Dissimilatory nitrate reduction, nitrate => ammonia (M00530)
* Benzoate degradation, benzoate => catechol / methylbenzoate => methylcatechol (M00551)
* Anthranilate degradation, anthranilate => catechol (M00637)
* Catechol ortho-cleavage, catechol => 3-oxoadipate (M00568)
* Isoleucine biosynthesis, threonine => 2-oxobutanoate => isoleucine (M00570)
* F-type ATPase, prokaryotes and chloroplasts (M00157)
* Leucine biosynthesis, 2-oxoisovalerate => 2-oxoisocaproate (M00432)
* Fatty acid biosynthesis, initiation (M00082)
* Fatty acid biosynthesis, elongation (M00083)
* CAM (Crassulacean acid metabolism), dark (M00168)
* Pyruvate oxidation, pyruvate => acetyl-CoA (M00307)
* beta-Oxidation (M00087)
* Phosphatidylcholine (PC) biosynthesis, PE => PC (M00091)
* Phosphatidylethanolamine (PE) biosynthesis, PA => PS => PE (M00093)
* Arginine biosynthesis, ornithine => arginine (M00844)
* dTDP-L-Rha biosynthesis, Glc-1P => dTDP-L-Rha (M00793)
* Lipoic acid biosynthesis, plants and bacteria, octanoyl-ACP => dihydrolipoyl-E2/H (M00881)
* Molybdenum cofactor biosynthesis, GTP => molybdenum cofactor (M00880)
* Pyrimidine deoxyribonucleotide biosynthesis, UDP => dTTP (M00938)
* Hydroxyproline degradation, trans-4-hydroxy-L-proline => 2-oxoglutarate (M00948)
* Proline degradation, proline => glutamate (M00970)
* Guanine ribonucleotide degradation, GMP => Urate (M00959)
* UDP-GlcNAc biosynthesis, prokaryotes, Fru-6P => UDP-GlcNAc (M00909)
* Adenine ribonucleotide degradation, AMP => Urate (M00958)
* Ubiquinone biosynthesis, O2-independent, prokaryotes, chorismate (+ polyprenyl-PP) => ubiquinol (M00989)
* UDP-MurNAc biosynthesis, Fru-6P => UDP-MurNAc (M00995)
* GDP-DDmanHep biosynthesis, sedoheptulose-7P => GDP-DDmanHep (M01028)
* PreQ1 biosynthesis, GTP => 7-Aminomethyl-7-deazaguanine (M00988)
* Methylcitrate cycle (M00982)
* GDP-Man biosynthesis, Fru-6P => GDP-Man (M01000)
* GDP-D-Rha biosynthesis, GDP-Man => GDP-D-Rha (M01018)

Related pathways:
* Glycolysis / Gluconeogenesis; Citrate cycle (TCA cycle); Pentose phosphate pathway; Pentose and glucuronate interconversions; Fructose and mannose metabolism; Galactose metabolism; Ascorbate and aldarate metabolism; Fatty acid biosynthesis; Fatty acid degradation; Mycolic acid biosynthesis; Steroid biosynthesis; Ubiquinone and other terpenoid-quinone biosynthesis; Oxidative phosphorylation; Arginine biosynthesis; Purine metabolism; Pyrimidine metabolism; Alanine, aspartate and glutamate metabolism; Glycine, serine and threonine metabolism; Monobactam biosynthesis; Cysteine and methionine metabolism; Valine, leucine and isoleucine degradation; Valine, leucine and isoleucine biosynthesis; Lysine biosynthesis; Lysine degradation; Penicillin and cephalosporin biosynthesis; Arginine and proline metabolism; Carbapenem biosynthesis; Histidine metabolism; Tyrosine metabolism; Phenylalanine metabolism; Chlorocyclohexane and chlorobenzene degradation; Benzoate degradation; Fluorobenzoate degradation; Tryptophan metabolism; Phenylalanine, tyrosine and tryptophan biosynthesis; Novobiocin biosynthesis; Phenazine biosynthesis; beta-Alanine metabolism; Taurine and hypotaurine metabolism; Phosphonate and phosphinate metabolism; Selenocompound metabolism; Cyanoamino acid metabolism; D-Amino acid metabolism; Glutathione metabolism; Starch and sucrose metabolism; Other glycan degradation; Amino sugar and nucleotide sugar metabolism; Streptomycin biosynthesis; Polyketide sugar unit biosynthesis; Acarbose and validamycin biosynthesis; Lipopolysaccharide biosynthesis; O-Antigen nucleotide sugar biosynthesis; Exopolysaccharide biosynthesis; Peptidoglycan biosynthesis; Teichoic acid biosynthesis; Glycerolipid metabolism; Inositol phosphate metabolism; Glycerophospholipid metabolism; alpha-Linolenic acid metabolism; Sphingolipid metabolism; Pyruvate metabolism; Xylene degradation; Toluene degradation; Chloroalkane and chloroalkene degradation; Naphthalene degradation; Aminobenzoate degradation; Glyoxylate and dicarboxylate metabolism; Propanoate metabolism; Styrene degradation; Butanoate metabolism; C5-Branched dibasic acid metabolism; One carbon pool by folate; Methane metabolism; Carbon fixation by Calvin cycle; Other carbon fixation pathways; Thiamine metabolism; Riboflavin metabolism; Vitamin B6 metabolism; Nicotinate and nicotinamide metabolism; Pantothenate and CoA biosynthesis; Biotin metabolism; Lipoic acid metabolism; Folate biosynthesis; Atrazine degradation; Porphyrin metabolism; Terpenoid backbone biosynthesis; Limonene degradation; Carotenoid biosynthesis; Pinene, camphor and geraniol degradation; Sesquiterpenoid and triterpenoid biosynthesis; Nitrogen metabolism; Sulfur metabolism; Caprolactam degradation; Steroid degradation; Biosynthesis of various alkaloids; Biosynthesis of various other secondary metabolites; Biosynthesis of various antibiotics; Biosynthesis of various plant secondary metabolites; Biosynthesis of unsaturated fatty acids
